model_Tgondii_diamond (BioSystemsUM/merlinv4_paper): Fatty acid biosynthesis
Organism: Toxoplasma gondii ME49
49 reactions and 21 genes.

1. ATP + Acetyl-CoA + HCO3- <=> ADP + Orthophosphate + Malonyl-CoA, EC 6.4.1.2
   ATP + HCO3- + Acetyl-CoA <-> ADP + Malonyl-CoA + Orthophosphate  (inside)
   Genes: ACC1 [TGME49_221320] or ACC2 [TGME49_218560]
   KEGG R00742

2. Acetyl-CoA + n Malonyl-CoA + 2n NADPH + 4n H+ <=> Long-chain acyl-CoA + n CoA + n CO2 + 2n NADP+ + n H2O, EC 2.3.1.86
   H+ + Malonyl-CoA + NADPH + Acetyl-CoA <-> Long-chain acyl-CoA + H2O + NADP+ + CO2 + CoA  (inside)
   Genes: TGME49_234460
   KEGG R05190

3. ATP + Long-chain fatty acid + CoA <=> AMP + Diphosphate + Long-chain acyl-CoA, EC 6.2.1.3
   Long-chain fatty acid + ATP + CoA <-> Diphosphate + Long-chain acyl-CoA + AMP  (inside)
   Genes: TGME49_297220 or TGME49_310150 or TGME49_243800 or TGME49_247760 or TGME49_310080
   KEGG R00390

4. Malonyl-CoA + Acyl-carrier protein <=> CoA + Malonyl-[acyl-carrier protein], EC 2.3.1.86, 2.3.1.85, 2.3.1.39
   Acyl-carrier protein + Malonyl-CoA <-> Malonyl-[acyl-carrier protein] + CoA  (inside)
   Genes: TGME49_225990
   KEGG R01626

5. Acetyl-[acyl-carrier protein] + Malonyl-[acyl-carrier protein] <=> Acetoacetyl-[acp] + CO2 + Acyl-carrier protein, EC 2.3.1.179, 2.3.1.86, 2.3.1.85, 2.3.1.41
   Acetyl-[acyl-carrier protein] + Malonyl-[acyl-carrier protein] <-> Acyl-carrier protein + Acetoacetyl-[acp] + CO2  (inside)
   Genes: TGME49_293590
   KEGG R04355

6. Hexadecanoyl-[acp] + CoA <=> Palmitoyl-CoA + Acyl-carrier protein, EC 2.3.1.86
   Hexadecanoyl-[acp] + CoA <-> Acyl-carrier protein + Palmitoyl-CoA  (inside)
   Genes: TGME49_234460
   KEGG R10700

7. ATP + Hexadecanoic acid + CoA <=> AMP + Palmitoyl-CoA + Diphosphate, EC 6.2.1.3
   ATP + Hexadecanoic acid + CoA <-> Diphosphate + AMP + Palmitoyl-CoA  (inside)
   Genes: TGME49_247760 or TGME49_243800 or TGME49_310150 or TGME49_310080 or TGME49_297220
   KEGG R01280

8. Butyryl-[acp] + Malonyl-[acyl-carrier protein] <=> 3-Oxohexanoyl-[acp] + CO2 + Acyl-carrier protein, EC 2.3.1.179, 2.3.1.86, 2.3.1.85, 2.3.1.41
   Butyryl-[acp] + Malonyl-[acyl-carrier protein] <-> Acyl-carrier protein + 3-Oxohexanoyl-[acp] + CO2  (inside)
   Genes: TGME49_293590
   KEGG R04952

9. Hexadecanoyl-[acp] + Malonyl-[acyl-carrier protein] <=> 3-Oxostearoyl-[acp] + Acyl-carrier protein + CO2, EC 2.3.1.199, 2.3.1.179, 2.3.1.41
   Hexadecanoyl-[acp] + Malonyl-[acyl-carrier protein] <-> Acyl-carrier protein + 3-Oxostearoyl-[acp] + CO2  (inside)
   Genes: TGME49_242380 or TGME49_293590 or TGME49_253880 or TGME49_205350
   KEGG R07762

10. Acetyl-CoA + Acyl-carrier protein <=> CoA + Acetyl-[acyl-carrier protein], EC 2.3.1.86, 2.3.1.85, 2.3.1.38
   Acyl-carrier protein + Acetyl-CoA <-> Acetyl-[acyl-carrier protein] + CoA  (inside)
   Genes: TGME49_234460
   KEGG R01624

11. Tetradecanoyl-[acp] + Malonyl-[acyl-carrier protein] <=> 3-Oxohexadecanoyl-[acp] + CO2 + Acyl-carrier protein, EC 2.3.1.179, 2.3.1.86, 2.3.1.85, 2.3.1.41
   Tetradecanoyl-[acp] + Malonyl-[acyl-carrier protein] <-> 3-Oxohexadecanoyl-[acp] + Acyl-carrier protein + CO2  (inside)
   Genes: TGME49_293590
   KEGG R04968

12. Dodecanoyl-[acyl-carrier protein] + Malonyl-[acyl-carrier protein] <=> 3-Oxotetradecanoyl-[acp] + CO2 + Acyl-carrier protein, EC 2.3.1.179, 2.3.1.86, 2.3.1.85, 2.3.1.41
   Malonyl-[acyl-carrier protein] + Dodecanoyl-[acyl-carrier protein] <-> Acyl-carrier protein + 3-Oxotetradecanoyl-[acp] + CO2  (inside)
   Genes: TGME49_293590
   KEGG R04726

13. Hexanoyl-[acp] + Malonyl-[acyl-carrier protein] <=> 3-Oxooctanoyl-[acp] + CO2 + Acyl-carrier protein, EC 2.3.1.179, 2.3.1.86, 2.3.1.85, 2.3.1.41
   Hexanoyl-[acp] + Malonyl-[acyl-carrier protein] <-> 3-Oxooctanoyl-[acp] + Acyl-carrier protein + CO2  (inside)
   Genes: TGME49_293590
   KEGG R04957

14. Acyl-[acyl-carrier protein] + Malonyl-[acyl-carrier protein] <=> 3-Oxoacyl-[acyl-carrier protein] + CO2 + Acyl-carrier protein, EC 2.3.1.179, 2.3.1.41
   Malonyl-[acyl-carrier protein] + Acyl-[acyl-carrier protein] <-> Acyl-carrier protein + 3-Oxoacyl-[acyl-carrier protein] + CO2  (inside)
   Genes: TGME49_293590
   KEGG R02768

15. Decanoyl-[acp] + Malonyl-[acyl-carrier protein] <=> 3-Oxododecanoyl-[acp] + CO2 + Acyl-carrier protein, EC 2.3.1.179, 2.3.1.86, 2.3.1.85, 2.3.1.41
   Decanoyl-[acp] + Malonyl-[acyl-carrier protein] <-> Acyl-carrier protein + 3-Oxododecanoyl-[acp] + CO2  (inside)
   Genes: TGME49_293590
   KEGG R04963

16. Octanoyl-[acp] + Malonyl-[acyl-carrier protein] <=> 3-Oxodecanoyl-[acp] + CO2 + Acyl-carrier protein, EC 2.3.1.179, 2.3.1.86, 2.3.1.85, 2.3.1.41
   Malonyl-[acyl-carrier protein] + Octanoyl-[acp] <-> Acyl-carrier protein + CO2 + 3-Oxodecanoyl-[acp]  (inside)
   Genes: TGME49_293590
   KEGG R04960

17. (3R)-3-Hydroxydecanoyl-[acyl-carrier protein] + NADP+ <=> 3-Oxodecanoyl-[acp] + NADPH, EC 1.1.1.100, 2.3.1.86, 2.3.1.85
   NADP+ + (3R)-3-Hydroxydecanoyl-[acyl-carrier protein] <-> NADPH + 3-Oxodecanoyl-[acp]  (inside)
   Genes: TGME49_217740
   KEGG R04534

18. (R)-3-Hydroxydodecanoyl-[acp] + NADP+ <=> 3-Oxododecanoyl-[acp] + NADPH + H+, EC 1.1.1.100, 2.3.1.86, 2.3.1.85
   NADP+ + (R)-3-Hydroxydodecanoyl-[acp] <-> 3-Oxododecanoyl-[acp] + H+ + NADPH  (inside)
   Genes: TGME49_217740
   KEGG R04964

19. (3R)-3-Hydroxyacyl-[acyl-carrier protein] + NADP+ <=> 3-Oxoacyl-[acyl-carrier protein] + NADPH + H+, EC 1.1.1.100
   NADP+ + (3R)-3-Hydroxyacyl-[acyl-carrier protein] <-> H+ + NADPH + 3-Oxoacyl-[acyl-carrier protein]  (inside)
   Genes: TGME49_269120 or TGME49_217740 or TGME49_269400 or TGME49_313050 or TGME49_326200
   KEGG R02767

20. (3R)-3-Hydroxyoctanoyl-[acyl-carrier protein] + NADP+ <=> 3-Oxooctanoyl-[acp] + NADPH + H+, EC 1.1.1.100, 2.3.1.86, 2.3.1.85
   NADP+ + (3R)-3-Hydroxyoctanoyl-[acyl-carrier protein] <-> 3-Oxooctanoyl-[acp] + H+ + NADPH  (inside)
   Genes: TGME49_217740
   KEGG R04536

21. (3R)-3-Hydroxytetradecanoyl-[acyl-carrier protein] + NADP+ <=> 3-Oxotetradecanoyl-[acp] + NADPH + H+, EC 1.1.1.100, 2.3.1.86, 2.3.1.85
   NADP+ + (3R)-3-Hydroxytetradecanoyl-[acyl-carrier protein] <-> H+ + NADPH + 3-Oxotetradecanoyl-[acp]  (inside)
   Genes: TGME49_217740
   KEGG R04566

22. (3R)-3-Hydroxypalmitoyl-[acyl-carrier protein] + NADP+ <=> 3-Oxohexadecanoyl-[acp] + NADPH + H+, EC 1.1.1.100, 2.3.1.86, 2.3.1.85
   NADP+ + (3R)-3-Hydroxypalmitoyl-[acyl-carrier protein] <-> 3-Oxohexadecanoyl-[acp] + H+ + NADPH  (inside)
   Genes: TGME49_217740
   KEGG R04543

23. 3-Oxostearoyl-[acp] + NADPH + H+ <=> (R)-3-Hydroxyoctadecanoyl-[acp] + NADP+, EC 1.1.1.100
   H+ + NADPH + 3-Oxostearoyl-[acp] <-> (R)-3-Hydroxyoctadecanoyl-[acp] + NADP+  (inside)
   Genes: TGME49_313050 or TGME49_326200 or TGME49_269120 or TGME49_217740 or TGME49_269400
   KEGG R07763

24. (R)-3-Hydroxyhexanoyl-[acp] + NADP+ <=> 3-Oxohexanoyl-[acp] + NADPH + H+, EC 1.1.1.100, 2.3.1.86, 2.3.1.85
   (R)-3-Hydroxyhexanoyl-[acp] + NADP+ <-> H+ + NADPH + 3-Oxohexanoyl-[acp]  (inside)
   Genes: TGME49_217740
   KEGG R04953

25. (3R)-3-Hydroxybutanoyl-[acyl-carrier protein] + NADP+ <=> Acetoacetyl-[acp] + NADPH + H+, EC 1.1.1.100, 2.3.1.86, 2.3.1.85
   NADP+ + (3R)-3-Hydroxybutanoyl-[acyl-carrier protein] <-> Acetoacetyl-[acp] + H+ + NADPH  (inside)
   Genes: TGME49_217740
   KEGG R04533

26. Acetyl-CoA + Malonyl-[acyl-carrier protein] <=> Acetoacetyl-[acp] + CoA + CO2, EC 2.3.1.180
   Malonyl-[acyl-carrier protein] + Acetyl-CoA <-> Acetoacetyl-[acp] + CO2 + CoA  (inside)
   Genes: TGME49_231890
   KEGG R10707

27. Butyryl-[acp] + NAD+ <=> But-2-enoyl-[acyl-carrier protein] + NADH + H+, EC 1.3.1.9
   Butyryl-[acp] + NAD+ <-> H+ + But-2-enoyl-[acyl-carrier protein] + NADH  (inside)
   Genes: ENR [TGME49_251930]
   KEGG R04429

28. (3R)-3-Hydroxybutanoyl-[acyl-carrier protein] <=> But-2-enoyl-[acyl-carrier protein] + H2O, EC 4.2.1.59, 2.3.1.86, 2.3.1.85
   (3R)-3-Hydroxybutanoyl-[acyl-carrier protein] <-> H2O + But-2-enoyl-[acyl-carrier protein]  (inside)
   Genes: TGME49_321570
   KEGG R04428

29. Butyryl-[acp] + NADP+ <=> But-2-enoyl-[acyl-carrier protein] + NADPH + H+, EC 1.3.1.104, 1.3.1.10, 1.3.1.39, 2.3.1.86, 2.3.1.85
   Butyryl-[acp] + NADP+ <-> H+ + But-2-enoyl-[acyl-carrier protein] + NADPH  (inside)
   Genes: TGME49_234460
   KEGG R04430

30. Hexadecanoyl-[acp] + NADP+ <=> trans-Hexadec-2-enoyl-[acp] + NADPH + H+, EC 1.3.1.104, 1.3.1.10, 1.3.1.39, 2.3.1.86, 2.3.1.85
   NADP+ + Hexadecanoyl-[acp] <-> H+ + trans-Hexadec-2-enoyl-[acp] + NADPH  (inside)
   Genes: TGME49_234460
   KEGG R04970

31. Hexadecanoyl-[acp] + NAD+ <=> trans-Hexadec-2-enoyl-[acp] + NADH + H+, EC 1.3.1.9
   NAD+ + Hexadecanoyl-[acp] <-> H+ + trans-Hexadec-2-enoyl-[acp] + NADH  (inside)
   Genes: ENR [TGME49_251930]
   KEGG R04969

32. (3R)-3-Hydroxypalmitoyl-[acyl-carrier protein] <=> trans-Hexadec-2-enoyl-[acp] + H2O, EC 4.2.1.59, 2.3.1.86, 2.3.1.85
   (3R)-3-Hydroxypalmitoyl-[acyl-carrier protein] <-> H2O + trans-Hexadec-2-enoyl-[acp]  (inside)
   Genes: TGME49_321570
   KEGG R04544

33. (3R)-3-Hydroxydecanoyl-[acyl-carrier protein] <=> trans-Dec-2-enoyl-[acp] + H2O, EC 4.2.1.59, 2.3.1.86, 2.3.1.85
   (3R)-3-Hydroxydecanoyl-[acyl-carrier protein] <-> H2O + trans-Dec-2-enoyl-[acp]  (inside)
   Genes: TGME49_321570
   KEGG R04535

34. Decanoyl-[acp] + NADP+ <=> trans-Dec-2-enoyl-[acp] + NADPH + H+, EC 1.3.1.104, 1.3.1.10, 1.3.1.39, 2.3.1.86, 2.3.1.85
   Decanoyl-[acp] + NADP+ <-> H+ + NADPH + trans-Dec-2-enoyl-[acp]  (inside)
   Genes: TGME49_234460
   KEGG R04962

35. Decanoyl-[acp] + NAD+ <=> trans-Dec-2-enoyl-[acp] + NADH + H+, EC 1.3.1.9
   Decanoyl-[acp] + NAD+ <-> H+ + NADH + trans-Dec-2-enoyl-[acp]  (inside)
   Genes: ENR [TGME49_251930]
   KEGG R04961

36. Hexanoyl-[acp] + NAD+ <=> trans-Hex-2-enoyl-[acp] + NADH + H+, EC 1.3.1.9
   Hexanoyl-[acp] + NAD+ <-> H+ + trans-Hex-2-enoyl-[acp] + NADH  (inside)
   Genes: ENR [TGME49_251930]
   KEGG R04955

37. Hexanoyl-[acp] + NADP+ <=> trans-Hex-2-enoyl-[acp] + NADPH + H+, EC 1.3.1.104, 1.3.1.10, 1.3.1.39, 2.3.1.86, 2.3.1.85
   Hexanoyl-[acp] + NADP+ <-> H+ + trans-Hex-2-enoyl-[acp] + NADPH  (inside)
   Genes: TGME49_234460
   KEGG R04956

38. (R)-3-Hydroxyhexanoyl-[acp] <=> trans-Hex-2-enoyl-[acp] + H2O, EC 4.2.1.59, 2.3.1.86, 2.3.1.85
   (R)-3-Hydroxyhexanoyl-[acp] <-> H2O + trans-Hex-2-enoyl-[acp]  (inside)
   Genes: TGME49_321570
   KEGG R04954

39. (3R)-3-Hydroxytetradecanoyl-[acyl-carrier protein] <=> trans-Tetradec-2-enoyl-[acp] + H2O, EC 4.2.1.59, 2.3.1.86, 2.3.1.85
   (3R)-3-Hydroxytetradecanoyl-[acyl-carrier protein] <-> H2O + trans-Tetradec-2-enoyl-[acp]  (inside)
   Genes: TGME49_321570
   KEGG R04568

40. Tetradecanoyl-[acp] + NADP+ <=> trans-Tetradec-2-enoyl-[acp] + NADPH + H+, EC 1.3.1.104, 1.3.1.10, 1.3.1.39, 2.3.1.86, 2.3.1.85
   Tetradecanoyl-[acp] + NADP+ <-> H+ + trans-Tetradec-2-enoyl-[acp] + NADPH  (inside)
   Genes: TGME49_234460
   KEGG R04967

41. Tetradecanoyl-[acp] + NAD+ <=> trans-Tetradec-2-enoyl-[acp] + NADH + H+, EC 1.3.1.9
   Tetradecanoyl-[acp] + NAD+ <-> H+ + trans-Tetradec-2-enoyl-[acp] + NADH  (inside)
   Genes: ENR [TGME49_251930]
   KEGG R04966

42. (3R)-3-Hydroxyoctanoyl-[acyl-carrier protein] <=> trans-Oct-2-enoyl-[acp] + H2O, EC 4.2.1.59, 2.3.1.86, 2.3.1.85
   (3R)-3-Hydroxyoctanoyl-[acyl-carrier protein] <-> H2O + trans-Oct-2-enoyl-[acp]  (inside)
   Genes: TGME49_321570
   KEGG R04537

43. Octanoyl-[acp] + NADP+ <=> trans-Oct-2-enoyl-[acp] + NADPH + H+, EC 1.3.1.104, 1.3.1.10, 1.3.1.39, 2.3.1.86, 2.3.1.85
   NADP+ + Octanoyl-[acp] <-> H+ + NADPH + trans-Oct-2-enoyl-[acp]  (inside)
   Genes: TGME49_234460
   KEGG R04959

44. Octanoyl-[acp] + NAD+ <=> trans-Oct-2-enoyl-[acp] + NADH + H+, EC 1.3.1.9
   NAD+ + Octanoyl-[acp] <-> H+ + NADH + trans-Oct-2-enoyl-[acp]  (inside)
   Genes: ENR [TGME49_251930]
   KEGG R04958

45. Dodecanoyl-[acyl-carrier protein] + NAD+ <=> trans-Dodec-2-enoyl-[acp] + NADH + H+, EC 1.3.1.9
   NAD+ + Dodecanoyl-[acyl-carrier protein] <-> H+ + NADH + trans-Dodec-2-enoyl-[acp]  (inside)
   Genes: ENR [TGME49_251930]
   KEGG R04724

46. Dodecanoyl-[acyl-carrier protein] + NADP+ <=> trans-Dodec-2-enoyl-[acp] + NADPH + H+, EC 1.3.1.104, 1.3.1.10, 1.3.1.39, 2.3.1.86, 2.3.1.85
   NADP+ + Dodecanoyl-[acyl-carrier protein] <-> H+ + NADPH + trans-Dodec-2-enoyl-[acp]  (inside)
   Genes: TGME49_234460
   KEGG R04725

47. (R)-3-Hydroxydodecanoyl-[acp] <=> trans-Dodec-2-enoyl-[acp] + H2O, EC 4.2.1.59, 2.3.1.86, 2.3.1.85
   (R)-3-Hydroxydodecanoyl-[acp] <-> H2O + trans-Dodec-2-enoyl-[acp]  (inside)
   Genes: TGME49_321570
   KEGG R04965

48. (2E)-Octadecenoyl-[acp] + NADH + H+ <=> Octadecanoyl-[acyl-carrier protein] + NAD+, EC 1.3.1.9
   H+ + (2E)-Octadecenoyl-[acp] + NADH <-> Octadecanoyl-[acyl-carrier protein] + NAD+  (inside)
   Genes: ENR [TGME49_251930]
   KEGG R07765

49. (3R)-3-Hydroxyacyl-[acyl-carrier protein] <=> trans-2,3-Dehydroacyl-[acyl-carrier protein] + H2O, EC 4.2.1.59
   (3R)-3-Hydroxyacyl-[acyl-carrier protein] <-> H2O + trans-2,3-Dehydroacyl-[acyl-carrier protein]  (inside)
   Genes: TGME49_321570
   KEGG R10208